Pentose and glucuronate interconversions - Rhodopseudomonas palustris DX-1
KEGG pathway rpx00040
Organism: Rhodopseudomonas palustris DX-1 (Prokaryotes > Bacteria > Alphaproteobacteria > Rhodopseudomonas)
Projected from a reference pathway through KEGG orthologs, so not all of it need apply to this organism.
Only part of this genome's gene assignments is listed here.
Class: Metabolism > Carbohydrate metabolism

Reactions
- UDP-glucose <=> UDP-glucuronate. UDP-glucose + H2O + 2 NAD+ <=> UDP-glucuronate + 2 NADH + 2 H+ (R00286, EC 1.1.1.22). Catalysed by UDPglucose 6-dehydrogenase: Rpdx1_4277.
- D-Glucose 1-phosphate => UDP-glucose. UTP + D-Glucose 1-phosphate <=> Diphosphate + UDP-glucose (R00289, EC 2.7.7.9). Catalysed by UTP--glucose-1-phosphate uridylyltransferase: Rpdx1_1050.
- D-Xylonate <=> 2-Dehydro-3-deoxy-D-xylonate. D-Xylonate <=> 2-Dehydro-3-deoxy-D-xylonate + H2O (R02429, EC 4.2.1.82). Catalysed by xylonate dehydratase: Rpdx1_1902.
- D-Ribulose 5-phosphate <=> D-Xylulose 5-phosphate (R01529, EC 5.1.3.1). Catalysed by ribulose-phosphate 3-epimerase: Rpdx1_1528.
